# Sulfur cycle - Aggregatibacter aphrophilus W10433
KEGG pathway aaz01320
Organism: Aggregatibacter aphrophilus W10433 (Prokaryotes > Bacteria > other Gammaproteobacteria > Aggregatibacter)
The steps and any description are KEGG's general ones. This genome's genes are matched to them by orthology.
Class: Pathway map

[Assimilatory sulfate reduction, sulfate => H2S (module M00176, partly present)]
Step 1: Sulfate => Adenylyl sulfate. ATP + Sulfate <=> Diphosphate + Adenylyl sulfate (R00529, EC 2.7.7.4). Catalysed by sulfate adenylyltransferase subunit 1: ADJ80_06110; sulfate adenylyltransferase subunit 2: ADJ80_06115.
Step 2: Adenylyl sulfate => 3'-Phosphoadenylyl sulfate. Reaction R00509. No gene is listed for this step.
Step 3: 3'-Phosphoadenylyl sulfate => Sulfite. Thioredoxin + 3'-Phosphoadenylyl sulfate <=> Thioredoxin disulfide + Sulfite + Adenosine 3',5'-bisphosphate (R02021, EC 1.8.4.8). Catalysed by phosphoadenosine phosphosulfate reductase: ADJ80_06120.
Step 4: Sulfite => Hydrogen sulfide. Hydrogen sulfide + 3 NADP+ + 3 H2O <=> Sulfite + 3 NADPH + 3 H+ (R00858, EC 1.8.1.2). Catalysed by sulfite reductase (NADPH) flavoprotein alpha-component: ADJ80_02915, ADJ80_06105; sulfite reductase (NADPH) hemoprotein beta-component: ADJ80_06100.

[Further reactions]
- Hydrogen sulfide => L-Cysteine. O-Acetyl-L-serine + Hydrogen sulfide <=> L-Cysteine + Acetate (R00897, EC 2.5.1.47). Catalysed by cysteine synthase: ADJ80_04335.

[Modules complete in this genome]
- Cysteine biosynthesis, serine => cysteine (M00021)
